One subsystem of Path2Models BMID000000142518, a genome-scale metabolic model of Gordonibacter pamelaeae 7-10-1-b: 1 reaction and 1 gene.
The model assigns no subsystems; reactions are grouped by the KEGG pathway of their KEGG reaction, so a group may be only a fragment of its pathway. Arrows are two-way because the pipeline did not curate directions.

1. Aromatic alcohol:NAD+ oxidoreductase, EC 1.1.1.1, 1.1.1.245, 1.1.1.90
   H(+) + NADH(2-) + benzaldehyde <=> benzyl alcohol + NAD(+)  (intracellular)
   Genes: GPA_04320

Subsystem: Toluene degradation